One subsystem of AGORA2 Escherichia coli KTE145, a genome-scale metabolic model of Escherichia coli KTE145, version 2.01: 8 reactions and 18 genes.

reaction | equation | compartment | EC | gene rule | PMID
Aminobutyraldehyde Dehydrogenase | 4-Aminobutanal + H2O + NAD+ => 4-Aminobutanoate + 2 H+ + NADH | cytosol | 1.2.1.-, 1.2.1.19, 1.2.1.3 | (WP_000153502.1 or WP_000115980.1 or WP_001075697.1 or WP_000183974.1) or WK5_RS15365 or (WP_001289178.1 or WK5_RS05180 or WP_000799949.1) or WK5_RS15475 | -
4-Aminobutyraldehyde:nad[c]+ oxidoreductase | 4-Aminobutanal + H2O + NADP+ <=> 4-Aminobutanoate + 2 H+ + NADPH | cytosol | 1.2.1.3 | WP_000153502.1 or WP_001075697.1 or WP_000115980.1 or WP_000183974.1 | -
Aspartate 1-Decarboxylase | L-aspartate + H+ => beta-alanine + CO2 | cytosol | 4.1.1.11, 4.1.1.15 | 1169390.3.229.peg | -
beta-Alanyl-N(pai)-methyl-L-histidine hydrolase | Anserine + H2O <=> 3-Methylhistidine + beta-alanine | cytosol | - | WP_000444545.1 | -
N-(D-1-carboxyethyl)-beta-alanine:NAD+ oxidoreductase(beta-alanine-forming) | beta-Alanopine + H2O + NAD+ <=> beta-alanine + H+ + NADH + Pyruvate | cytosol | - | WK5_RS22005 or WP_000624375.1 | -
N-Acetyl-beta-alanine amidohydrolase | H2O + N-Acetyl-beta-alanine <=> Acetate + beta-alanine | cytosol | - | WP_001350451.1 or WP_000271158.1 or WK5_RS19030 | -
beta-Alanyl-CoA cmmonia-lyase | beta-Alanyl-CoA <=> H+ + Ammonium + acryloyl-CoA(4-) | cytosol | - | WP_001230079.1 or WK5_RS02445 | -
Beta-Aminopropion Aldehyde:NAD+ Oxidoreductase | beta-Aminopropion aldehyde + H2O + NAD+ => beta-alanine + 2 H+ + NADH | cytosol | - | (WP_000153502.1 or WP_001075697.1 or WP_000115980.1 or WP_000183974.1) or WK5_RS15475 | -

Subsystem: Beta-alanine metabolism